L-isoleucine biosynthesis V in an organism or community that the file does not name
Subsystem of Leptolyngbya_sp.O-77 (paromita98/RECONSTRUCTION-OF-GENOME-SCALE-METABOLIC-MODEL), a genome-scale metabolic model of an organism or community that the file does not name. It holds 6 reactions and 2 genes.

1. Acetate:CoA ligase (AMP-forming), EC 6.2.1.1
   ATP + CoA + Acetate => PPi + H+ + AMP + Acetyl-CoA  (cytosol)
   Genes: NZ_AP017367_1_2776776_2778719

2. ATP:acetate adenylyltransferase, EC 6.2.1.1
   ATP + Acetate => PPi + Acetyl adenylate  (cytosol)
   Genes: NZ_AP017367_1_2776776_2778719

3. acetyl adenylate:CoA acetyltransferase, EC 6.2.1.1
   CoA + Acetyl adenylate => H+ + AMP + Acetyl-CoA  (cytosol)
   Genes: NZ_AP017367_1_2776776_2778719

4. L-Leucine:2-oxoglutarate aminotransferase, EC 2.6.1.42
   2-Oxoglutarate + L-Leucine <=> L-Glutamate + 4MOP  (cytosol)
   Genes: NZ_AP017367_1_1129919_1129038

5. L-Valine:2-oxoglutarate aminotransferase, EC 2.6.1.42
   2-Oxoglutarate + L-Valine <=> L-Glutamate + 3-Methyl-2-oxobutanoate  (cytosol)
   Genes: NZ_AP017367_1_1129919_1129038

6. L-Isoleucine:2-oxoglutarate aminotransferase, EC 2.6.1.42
   2-Oxoglutarate + L-Isoleucine <=> L-Glutamate + 3MOP  (cytosol)
   Genes: NZ_AP017367_1_1129919_1129038

Genes: NZ_AP017367_1_2776776_2778719, NZ_AP017367_1_1129919_1129038